One subsystem of AGORA2 Escherichia coli RN587 1, a genome-scale metabolic model of Escherichia coli RN587 1, version 2.01: 1124 reactions (part 4 of 5).

673. Glucuronate transport in via proton symport Ketoprofen Glucuronide, periplasmatic
   proton [periplasm] + Ketoprofen Glucuronide [periplasm] => proton [cytosol] + Ketoprofen Glucuronide [cytosol]

674. beta-glucuronidase reaction product export Ketoprofen (2-(3-Benzoylphenyl)Propionic Acid), periplasmatic
   Ketoprofen (2-(3-Benzoylphenyl)Propionic Acid) [cytosol] => Ketoprofen (2-(3-Benzoylphenyl)Propionic Acid) [periplasm]

675. Ketoprofen (2-(3-Benzoylphenyl)Propionic Acid) diffusion extracellular to periplasm
   Ketoprofen (2-(3-Benzoylphenyl)Propionic Acid) [extracellular space] <=> Ketoprofen (2-(3-Benzoylphenyl)Propionic Acid) [periplasm]

676. potassium diffusion extracellular to periplasm
   potassium [extracellular space] <=> potassium [periplasm]

677. potassium transport via uniport reversible (facilitated diffusion), periplasmatic
   potassium [periplasm] <=> potassium [cytosol]

678. potassium proton antiporter irreversible, periplasmatic
   proton [periplasm] + potassium [cytosol] => proton [cytosol] + potassium [periplasm]

679. Lactulose diffusion extracellular to periplasm
   Lactulose [extracellular space] <=> Lactulose [periplasm]

680. Lactulose transport via proton symport, periplasmatic
   proton [periplasm] + Lactulose [periplasm] <=> proton [cytosol] + Lactulose [cytosol]

681. D-lactate diffusion extracellular to periplasm
   D-lactate [extracellular space] <=> D-lactate [periplasm]

682. D-Lactate Transport via Proton Symport, periplasmatic
   proton [periplasm] + D-lactate [periplasm] <=> proton [cytosol] + D-lactate [cytosol]

683. L-lactate diffusion extracellular to periplasm
   L-lactate [extracellular space] <=> L-lactate [periplasm]

684. L-Lactate Reversible Transport via Proton Symport, periplasmatic
   proton [periplasm] + L-lactate [periplasm] <=> proton [cytosol] + L-lactate [cytosol]

685. Lactose diffusion extracellular to periplasm
   Lactose [extracellular space] <=> Lactose [periplasm]

686. lactose transport via ABC system (import), periplasmatic
   ATP [cytosol] + Water [cytosol] + Lactose [periplasm] => ADP [cytosol] + proton [cytosol] + Lactose [cytosol] + hydrogenphosphate [cytosol]

687. Lactose transport via proton symport, periplasmatic
   proton [periplasm] + Lactose [periplasm] <=> proton [cytosol] + Lactose [cytosol]

688. L-cysteate(1-) diffusion extracellular to periplasm
   L-cysteate(1-) [extracellular space] <=> L-cysteate(1-) [periplasm]

689. L-cysteate transport via ABC system, periplasmatic
   L-cysteate(1-) [periplasm] + ATP [cytosol] + Water [cytosol] => L-cysteate(1-) [cytosol] + ADP [cytosol] + proton [cytosol] + hydrogenphosphate [cytosol]

690. L-leucine diffusion extracellular to periplasm
   L-leucine [extracellular space] <=> L-leucine [periplasm]

691. L-leucine transport via ABC system, periplasmatic
   ATP [cytosol] + Water [cytosol] + L-leucine [periplasm] => ADP [cytosol] + proton [cytosol] + L-leucine [cytosol] + hydrogenphosphate [cytosol]

692. L-leucine reversible transport via proton symport, periplasmatic
   proton [periplasm] + L-leucine [periplasm] <=> proton [cytosol] + L-leucine [cytosol]

693. beta-glucuronidase reaction product export Losartan-E3174/ losartan-M6, periplasmatic
   Losartan-E3174/ losartan-M6 [cytosol] => Losartan-E3174/ losartan-M6 [periplasm]

694. Losartan-E3174/ losartan-M6 diffusion extracellular to periplasm
   Losartan-E3174/ losartan-M6 [extracellular space] <=> Losartan-E3174/ losartan-M6 [periplasm]

695. Losartan-N1-glucuronide diffusion extracellular to periplasm
   Losartan-N1-glucuronide [extracellular space] <=> Losartan-N1-glucuronide [periplasm]

696. Glucuronate transport in via proton symport Losartan-N1-glucuronide, periplasmatic
   proton [periplasm] + Losartan-N1-glucuronide [periplasm] => proton [cytosol] + Losartan-N1-glucuronide [cytosol]

697. Losartan-M4 (glucuronide derivative) diffusion extracellular to periplasm
   Losartan-M4 (glucuronide derivative) [extracellular space] <=> Losartan-M4 (glucuronide derivative) [periplasm]

698. Glucuronate transport in via proton symport Losartan-M4 (glucuronide derivative), periplasmatic
   proton [periplasm] + Losartan-M4 (glucuronide derivative) [periplasm] => proton [cytosol] + Losartan-M4 (glucuronide derivative) [cytosol]

699. Losartan-N2-glucuronide / Losartan-M7 diffusion extracellular to periplasm
   Losartan-N2-glucuronide / Losartan-M7 [extracellular space] <=> Losartan-N2-glucuronide / Losartan-M7 [periplasm]

700. Glucuronate transport in via proton symport Losartan-N2-glucuronide / Losartan-M7, periplasmatic
   proton [periplasm] + Losartan-N2-glucuronide / Losartan-M7 [periplasm] => proton [cytosol] + Losartan-N2-glucuronide / Losartan-M7 [cytosol]

701. beta-glucuronidase reaction product export Losartan, periplasmatic
   Losartan [cytosol] => Losartan [periplasm]

702. Losartan diffusion extracellular to periplasm
   Losartan [extracellular space] <=> Losartan [periplasm]

703. Maltohexaose diffusion extracellular to periplasm
   Maltohexaose [extracellular space] <=> Maltohexaose [periplasm]

704. maltohexaose transport via ABC system, periplasmatic
   ATP [cytosol] + Water [cytosol] + Maltohexaose [periplasm] => ADP [cytosol] + proton [cytosol] + Maltohexaose [cytosol] + hydrogenphosphate [cytosol]

705. maltotriose diffusion extracellular to periplasm
   maltotriose [extracellular space] <=> maltotriose [periplasm]

706. Maltotriose transport via ABC system, periplasmatic, EC 3.6.3
   ATP [cytosol] + Water [cytosol] + maltotriose [periplasm] => ADP [cytosol] + proton [cytosol] + maltotriose [cytosol] + hydrogenphosphate [cytosol]

707. Maltose diffusion extracellular to periplasm
   Maltose [extracellular space] <=> Maltose [periplasm]

708. maltose transport via ABC system, periplasmatic, EC 3.6.3.19
   ATP [cytosol] + Water [cytosol] + Maltose [periplasm] => ADP [cytosol] + proton [cytosol] + Maltose [cytosol] + hydrogenphosphate [cytosol]

709. maltose transport via PEP:Pyr PTS, periplasmatic
   Maltose [periplasm] + Phosphoenolpyruvate [cytosol] => Maltose 6-phosphate [cytosol] + Pyruvate [cytosol]

710. (S)-malate(2-) diffusion extracellular to periplasm
   L-malate [extracellular space] <=> L-malate [periplasm]

711. Malate transport via proton symport (2 H), periplasmatic
   2 proton [periplasm] + L-malate [periplasm] => 2 proton [cytosol] + L-malate [cytosol]

712. D-Mannose 6-phosphate diffusion extracellular to periplasm
   D-Mannose 6-phosphate [extracellular space] <=> D-Mannose 6-phosphate [periplasm]

713. Mannose-6-phosphate transport via phosphate antiport, periplasmatic
   D-Mannose 6-phosphate [periplasm] + 2 hydrogenphosphate [cytosol] => D-Mannose 6-phosphate [cytosol] + 2 hydrogenphosphate [periplasm]

714. mannotriose (beta-1,4) diffusion extracellular to periplasm
   mannotriose (beta-1,4) [extracellular space] <=> mannotriose (beta-1,4) [periplasm]

715. mannotriose transport via ABC transporter, periplasmatic
   ATP [cytosol] + Water [cytosol] + mannotriose (beta-1,4) [periplasm] => ADP [cytosol] + proton [cytosol] + mannotriose (beta-1,4) [cytosol] + hydrogenphosphate [cytosol]

716. D-Mannose diffusion extracellular to periplasm
   D-Mannose [extracellular space] <=> D-Mannose [periplasm]

717. mannose transport via ABC transporter, periplasmatic
   ATP [cytosol] + Water [cytosol] + D-Mannose [periplasm] => ADP [cytosol] + proton [cytosol] + D-Mannose [cytosol] + hydrogenphosphate [cytosol]

718. D-mannose transport via PEP:Pyr PTS, periplasmatic
   D-Mannose [periplasm] + Phosphoenolpyruvate [cytosol] => D-Mannose 6-phosphate [cytosol] + Pyruvate [cytosol]

719. Midazolam-Glucuronide diffusion extracellular to periplasm
   Midazolam-Glucuronide [extracellular space] <=> Midazolam-Glucuronide [periplasm]

720. Glucuronate transport in via proton symport Midazolam-glucuronide, periplasmatic
   proton [periplasm] + Midazolam-Glucuronide [periplasm] => proton [cytosol] + Midazolam-Glucuronide [cytosol]

721. Midazolam Glucuronide diffusion extracellular to periplasm
   Midazolam Glucuronide [extracellular space] <=> Midazolam Glucuronide [periplasm]

722. Glucuronate transport in via proton symport Midazolam Glucuronide, periplasmatic
   proton [periplasm] + Midazolam Glucuronide [periplasm] => proton [cytosol] + Midazolam Glucuronide [cytosol]

723. beta-glucuronidase reaction product export Midazolam, periplasmatic
   Midazolam [cytosol] => Midazolam [periplasm]

724. Midazolam diffusion extracellular to periplasm
   Midazolam [extracellular space] <=> Midazolam [periplasm]

725. methanol diffusion extracellular to periplasm
   methanol [extracellular space] <=> methanol [periplasm]

726. Methanol Diffusion, periplasmatic
   methanol [periplasm] <=> methanol [cytosol]

727. L-methionyl-L-alanine diffusion extracellular to periplasm
   L-methionyl-L-alanine [extracellular space] <=> L-methionyl-L-alanine [periplasm]

728. L-methionyl-L-alanine transport via ABC system, periplasmatic
   ATP [cytosol] + Water [cytosol] + L-methionyl-L-alanine [periplasm] => ADP [cytosol] + proton [cytosol] + L-methionyl-L-alanine [cytosol] + hydrogenphosphate [cytosol]

729. L-methionine-R-sulfoxide diffusion extracellular to periplasm
   L-methionine-R-sulfoxide [extracellular space] <=> L-methionine-R-sulfoxide [periplasm]

730. L-methionine R-oxide transport via ABC system, periplasmatic
   ATP [cytosol] + Water [cytosol] + L-methionine-R-sulfoxide [periplasm] => ADP [cytosol] + proton [cytosol] + L-methionine-R-sulfoxide [cytosol] + hydrogenphosphate [cytosol]

731. L-Methionine Sulfoxide diffusion extracellular to periplasm
   L-Methionine Sulfoxide [extracellular space] <=> L-Methionine Sulfoxide [periplasm]

732. L-methionine S-oxide transport via ABC system, periplasmatic
   ATP [cytosol] + Water [cytosol] + L-Methionine Sulfoxide [periplasm] => ADP [cytosol] + proton [cytosol] + L-Methionine Sulfoxide [cytosol] + hydrogenphosphate [cytosol]

733. D-Methionine diffusion extracellular to periplasm
   D-Methionine [extracellular space] <=> D-Methionine [periplasm]

734. D-methionine transport via ABC system, periplasmatic
   ATP [cytosol] + Water [cytosol] + D-Methionine [periplasm] => ADP [cytosol] + proton [cytosol] + D-Methionine [cytosol] + hydrogenphosphate [cytosol]

735. L-methionine diffusion extracellular to periplasm
   L-methionine [extracellular space] <=> L-methionine [periplasm]

736. L-methionine transport via ABC system, periplasmatic
   ATP [cytosol] + Water [cytosol] + L-methionine [periplasm] => ADP [cytosol] + proton [cytosol] + L-methionine [cytosol] + hydrogenphosphate [cytosol]

737. magnesium diffusion extracellular to periplasm
   magnesium [extracellular space] <=> magnesium [periplasm]

738. magnesium transport via ABC system, periplasmatic
   ATP [cytosol] + Water [cytosol] + magnesium [periplasm] => ADP [cytosol] + proton [cytosol] + magnesium [cytosol] + hydrogenphosphate [cytosol]

739. magnesium transport in/out via permease (no H+), periplasmatic
   magnesium [cytosol] <=> magnesium [periplasm]

740. Misonidazole Glucuronide diffusion extracellular to periplasm
   Misonidazole Glucuronide [extracellular space] <=> Misonidazole Glucuronide [periplasm]

741. Glucuronate transport in via proton symport Misonidazole Glucuronide, periplasmatic
   proton [periplasm] + Misonidazole Glucuronide [periplasm] => proton [cytosol] + Misonidazole Glucuronide [cytosol]

742. beta-glucuronidase reaction product export Misonidazole, periplasmatic
   Misonidazole [cytosol] => Misonidazole [periplasm]

743. Misonidazole diffusion extracellular to periplasm
   Misonidazole [extracellular space] <=> Misonidazole [periplasm]

744. Menaquinone Secretion/ Uptake (Menaquinone 8), periplasmatic
   Menaquinone 8 [cytosol] <=> Menaquinone 8 [periplasm]

745. Menaquinone 8 diffusion extracellular to periplasm
   Menaquinone 8 [extracellular space] <=> Menaquinone 8 [periplasm]

746. Mn2+ diffusion extracellular to periplasm
   Mn2+ [extracellular space] <=> Mn2+ [periplasm]

747. manganese transport via ABC system, periplasmatic
   ATP [cytosol] + Water [cytosol] + Mn2+ [periplasm] => ADP [cytosol] + proton [cytosol] + Mn2+ [cytosol] + hydrogenphosphate [cytosol]

748. manganese transport in via proton symport, periplasmatic
   proton [periplasm] + Mn2+ [periplasm] => proton [cytosol] + Mn2+ [cytosol]

749. D-Mannitol diffusion extracellular to periplasm
   D-Mannitol [extracellular space] <=> D-Mannitol [periplasm]

750. mannitol transport via PEP:Pyr PTS, periplasmatic
   D-Mannitol [periplasm] + Phosphoenolpyruvate [cytosol] => D-Mannitol 1-phosphate [cytosol] + Pyruvate [cytosol]

751. 3-(n-Morpholino)Propanesulfonic Acid diffusion extracellular to periplasm
   3-(n-Morpholino)Propanesulfonic Acid [extracellular space] <=> 3-(n-Morpholino)Propanesulfonic Acid [periplasm]

752. MOPS transport via ABC system, periplasmatic
   ATP [cytosol] + Water [cytosol] + 3-(n-Morpholino)Propanesulfonic Acid [periplasm] => ADP [cytosol] + proton [cytosol] + 3-(n-Morpholino)Propanesulfonic Acid [cytosol] + hydrogenphosphate [cytosol]

753. Menaquinone 7 secretion, periplasmatic
   Menaquinone 7 [cytosol] => Menaquinone 7 [periplasm]

754. Menaquinone 7 diffusion extracellular to periplasm
   Menaquinone 7 [extracellular space] <=> Menaquinone 7 [periplasm]

755. Morphine 3-Glucuronide diffusion extracellular to periplasm
   Morphine 3-Glucuronide [extracellular space] <=> Morphine 3-Glucuronide [periplasm]

756. Glucuronate transport in via proton symport Morphine 3-Glucuronide, periplasmatic
   proton [periplasm] + Morphine 3-Glucuronide [periplasm] => proton [cytosol] + Morphine 3-Glucuronide [cytosol]

757. Morphine 6-Glucuronide diffusion extracellular to periplasm
   Morphine 6-Glucuronide [extracellular space] <=> Morphine 6-Glucuronide [periplasm]

758. Glucuronate transport in via proton symport Morphine 6-Glucuronide, periplasmatic
   proton [periplasm] + Morphine 6-Glucuronide [periplasm] => proton [cytosol] + Morphine 6-Glucuronide [cytosol]

759. beta-glucuronidase reaction product export Morphine, periplasmatic
   Morphine [cytosol] => Morphine [periplasm]

760. Morphine diffusion extracellular to periplasm
   Morphine [extracellular space] <=> Morphine [periplasm]

761. methanesulfonate diffusion extracellular to periplasm
   methanesulfonate [extracellular space] <=> methanesulfonate [periplasm]

762. methanesulfonate transport via ABC system (periplasm), periplasmatic
   ATP [cytosol] + Water [cytosol] + methanesulfonate [periplasm] => ADP [cytosol] + proton [cytosol] + methanesulfonate [cytosol] + hydrogenphosphate [cytosol]

763. Transport of Thf, Extracellular , periplasmatic
   5-Methyltetrahydrofolate [cytosol] => 5-Methyltetrahydrofolate [periplasm]

764. Metronidazole Beta-D-Glucuronide diffusion extracellular to periplasm
   Metronidazole Beta-D-Glucuronide [extracellular space] <=> Metronidazole Beta-D-Glucuronide [periplasm]

765. Glucuronate transport in via proton symport Metronidazole Beta-D-Glucuronide, periplasmatic
   proton [periplasm] + Metronidazole Beta-D-Glucuronide [periplasm] => proton [cytosol] + Metronidazole Beta-D-Glucuronide [cytosol]

766. beta-glucuronidase reaction product export Metronidazole, periplasmatic
   Metronidazole [cytosol] => Metronidazole [periplasm]

767. Metronidazole diffusion extracellular to periplasm
   Metronidazole [extracellular space] <=> Metronidazole [periplasm]

768. Sodium diffusion extracellular to periplasm
   Sodium [extracellular space] <=> Sodium [periplasm]

769. Nicotinic acid transport by proton symport reversible, periplasmatic
   proton [cytosol] + Nicotinate [cytosol] <=> proton [periplasm] + Nicotinate [periplasm]

770. Nicotinate diffusion extracellular to periplasm
   Nicotinate [extracellular space] <=> Nicotinate [periplasm]

771. Sodium Proton Antiporter (H:Na Is 1:1), periplasmatic
   proton [periplasm] + Sodium [cytosol] <=> proton [cytosol] + Sodium [periplasm]

772. Nicotinamide transport by proton symport reversible, periplasmatic
   proton [cytosol] + Nicotinamide [cytosol] <=> proton [periplasm] + Nicotinamide [periplasm]

773. Nicotinamide diffusion extracellular to periplasm
   Nicotinamide [extracellular space] <=> Nicotinamide [periplasm]

774. Transport of Ammonium ion, periplasmatic
   Ammonium [periplasm] <=> Ammonium [cytosol]

775. Ammonium diffusion extracellular to periplasm
   Ammonium [extracellular space] <=> Ammonium [periplasm]

776. NMN diffusion extracellular to periplasm
   NMN [extracellular space] <=> NMN [periplasm]

777. NMN permease, periplasmatic
   NMN [periplasm] => NMN [cytosol]

778. Nitrite diffusion extracellular to periplasm
   Nitrite [extracellular space] <=> Nitrite [periplasm]

779. nitrite transport in via proton symport, irreversible, periplasmatic
   proton [periplasm] + Nitrite [periplasm] => proton [cytosol] + Nitrite [cytosol]

780. nitrate transport in via nitrite antiport, periplasmatic
   Nitrite [cytosol] + Nitrate [periplasm] => Nitrite [periplasm] + Nitrate [cytosol]

781. Nitrate diffusion extracellular to periplasm
   Nitrate [extracellular space] <=> Nitrate [periplasm]

782. nitrate transport via ABC system, periplasmatic, EC 3.6.3.26
   ATP [cytosol] + Water [cytosol] + Nitrate [periplasm] => ADP [cytosol] + proton [cytosol] + Nitrate [cytosol] + hydrogenphosphate [cytosol]

783. Nisoldipine (M5) Glucuronide diffusion extracellular to periplasm
   Nisoldipine (M5) Glucuronide [extracellular space] <=> Nisoldipine (M5) Glucuronide [periplasm]

784. Glucuronate transport in via proton symport Nisoldipine (M5) Glucuronide, periplasmatic
   proton [periplasm] + Nisoldipine (M5) Glucuronide [periplasm] => proton [cytosol] + Nisoldipine (M5) Glucuronide [cytosol]

785. beta-glucuronidase reaction product export Nisoldipine (M5), periplasmatic
   Nisoldipine (M5) [cytosol] => Nisoldipine (M5) [periplasm]

786. Nisoldipine (M5) diffusion extracellular to periplasm
   Nisoldipine (M5) [extracellular space] <=> Nisoldipine (M5) [periplasm]

787. Norverapamil Glucuronide diffusion extracellular to periplasm
   Norverapamil Glucuronide [extracellular space] <=> Norverapamil Glucuronide [periplasm]

788. Glucuronate transport in via proton symport Norverapamil Glucuronide, periplasmatic
   proton [periplasm] + Norverapamil Glucuronide [periplasm] => proton [cytosol] + Norverapamil Glucuronide [cytosol]

789. Norverapamil diffusion extracellular to periplasm
   Norverapamil [extracellular space] <=> Norverapamil [periplasm]

790. N-Hydroxylated Phenacetin Glucuronide diffusion extracellular to periplasm
   N-Hydroxylated Phenacetin Glucuronide [extracellular space] <=> N-Hydroxylated Phenacetin Glucuronide [periplasm]

791. Glucuronate transport in via proton symport N-Hydroxylated Phenacetin Glucuronide, periplasmatic
   N-Hydroxylated Phenacetin Glucuronide [periplasm] + proton [periplasm] => N-Hydroxylated Phenacetin Glucuronide [cytosol] + proton [cytosol]

792. beta-glucuronidase reaction product export N-Hydroxylated Phenacetin, periplasmatic
   N-Hydroxylated Phenacetin [cytosol] => N-Hydroxylated Phenacetin [periplasm]

793. N-Hydroxylated Phenacetin diffusion extracellular to periplasm
   N-Hydroxylated Phenacetin [extracellular space] <=> N-Hydroxylated Phenacetin [periplasm]

794. O2 transport in via diffusion, periplasmatic
   O2 [periplasm] => O2 [cytosol]

795. O2 diffusion extracellular to periplasm
   O2 [extracellular space] <=> O2 [periplasm]

796. octadecanoate (n-C18:0) diffusion extracellular to periplasm
   octadecanoate (n-C18:0) [extracellular space] <=> octadecanoate (n-C18:0) [periplasm]

797. Octadecanoate transport via proton symport, periplasmatic
   proton [periplasm] + octadecanoate (n-C18:0) [periplasm] => proton [cytosol] + octadecanoate (n-C18:0) [cytosol]

798. O-Desmethylepigalantamine Glucuronide diffusion extracellular to periplasm
   O-Desmethylepigalantamine Glucuronide [extracellular space] <=> O-Desmethylepigalantamine Glucuronide [periplasm]

799. Glucuronate transport in via proton symport O-Desmethylepigalantamine Glucuronide, periplasmatic
   proton [periplasm] + O-Desmethylepigalantamine Glucuronide [periplasm] => proton [cytosol] + O-Desmethylepigalantamine Glucuronide [cytosol]

800. beta-glucuronidase reaction product export O-Desmethylepigalantamine, periplasmatic
   O-Desmethylepigalantamine [cytosol] => O-Desmethylepigalantamine [periplasm]

801. O-Desmethylepigalantamine diffusion extracellular to periplasm
   O-Desmethylepigalantamine [extracellular space] <=> O-Desmethylepigalantamine [periplasm]

802. O-Desmethylgalantamine Glucuronide diffusion extracellular to periplasm
   O-Desmethylgalantamine Glucuronide [extracellular space] <=> O-Desmethylgalantamine Glucuronide [periplasm]

803. Glucuronate transport in via proton symport O-Desmethylgalantamine Glucuronide, periplasmatic
   proton [periplasm] + O-Desmethylgalantamine Glucuronide [periplasm] => proton [cytosol] + O-Desmethylgalantamine Glucuronide [cytosol]

804. beta-glucuronidase reaction product export O-Desmethylgalantamine, periplasmatic
   O-Desmethylgalantamine [cytosol] => O-Desmethylgalantamine [periplasm]

805. O-Desmethylgalantamine diffusion extracellular to periplasm
   O-Desmethylgalantamine [extracellular space] <=> O-Desmethylgalantamine [periplasm]

806. Etravarine Monohydroxylated Glucuronide (M7) diffusion extracellular to periplasm
   Etravarine Monohydroxylated Glucuronide (M7) [extracellular space] <=> Etravarine Monohydroxylated Glucuronide (M7) [periplasm]

807. Glucuronate transport in via proton symport Etravarine Monohydroxylated Glucuronide (M7), periplasmatic
   proton [periplasm] + Etravarine Monohydroxylated Glucuronide (M7) [periplasm] => proton [cytosol] + Etravarine Monohydroxylated Glucuronide (M7) [cytosol]

808. beta-glucuronidase reaction product export Etravarine Monohydroxylated (M1  M2  M3), periplasmatic
   Etravarine Monohydroxylated (M1, M2, M3) [cytosol] => Etravarine Monohydroxylated (M1, M2, M3) [periplasm]

809. Etravarine Monohydroxylated (M1, M2, M3) diffusion extracellular to periplasm
   Etravarine Monohydroxylated (M1, M2, M3) [extracellular space] <=> Etravarine Monohydroxylated (M1, M2, M3) [periplasm]

810. Phenobarbital O-Glucuronide diffusion extracellular to periplasm
   Phenobarbital O-Glucuronide [extracellular space] <=> Phenobarbital O-Glucuronide [periplasm]

811. Glucuronate transport in via proton symport Phenobarbital O-Glucuronide, periplasmatic
   proton [periplasm] + Phenobarbital O-Glucuronide [periplasm] => proton [cytosol] + Phenobarbital O-Glucuronide [cytosol]

812. beta-glucuronidase reaction product export P-Hydroxyphenobarbital, periplasmatic
   P-Hydroxyphenobarbital [cytosol] => P-Hydroxyphenobarbital [periplasm]

813. P-Hydroxyphenobarbital diffusion extracellular to periplasm
   P-Hydroxyphenobarbital [extracellular space] <=> P-Hydroxyphenobarbital [periplasm]

814. phenylacetate diffusion extracellular to periplasm
   phenylacetate [extracellular space] <=> phenylacetate [periplasm]

815. phenylacetate transport in via proton symporter, periplasmatic
   proton [periplasm] + phenylacetate [periplasm] <=> proton [cytosol] + phenylacetate [cytosol]

816. Lead diffusion extracellular to periplasm
   Lead [extracellular space] <=> Lead [periplasm]

817. Lead (Pb+2) ABC transporter, periplasmatic
   ATP [cytosol] + Water [cytosol] + Lead [cytosol] => ADP [cytosol] + proton [cytosol] + Lead [periplasm] + hydrogenphosphate [cytosol]

818. p-Cresol diffusion extracellular to periplasm
   p-Cresol [extracellular space] <=> p-Cresol [periplasm]

819. p-cresol transport via proton symport, periplasmatic
   proton [periplasm] + p-Cresol [periplasm] <=> proton [cytosol] + p-Cresol [cytosol]

820. Protoheme diffusion extracellular to periplasm
   Protoheme [extracellular space] <=> Protoheme [periplasm]

821. Heme transport via ABC system, periplasmatic
   ATP [cytosol] + Water [cytosol] + Protoheme [periplasm] => ADP [cytosol] + proton [cytosol] + Protoheme [cytosol] + hydrogenphosphate [cytosol]

822. L-phenylalanine diffusion extracellular to periplasm
   L-phenylalanine [extracellular space] <=> L-phenylalanine [periplasm]

823. L-phenylalanine transport via proton symport, periplasmatic
   proton [periplasm] + L-phenylalanine [periplasm] => proton [cytosol] + L-phenylalanine [cytosol]

824. Transport of L-Phenylalanine  via Diffusion, periplasmatic
   L-phenylalanine [periplasm] <=> L-phenylalanine [cytosol]

825. 3-(3-Hydroxyphenyl)Propionate Glucuronide diffusion extracellular to periplasm
   3-(3-Hydroxyphenyl)Propionate Glucuronide [extracellular space] <=> 3-(3-Hydroxyphenyl)Propionate Glucuronide [periplasm]

826. Glucuronate transport in via proton symport 3-(3-Hydroxyphenyl)Propionate Glucuronide, periplasmatic
   proton [periplasm] + 3-(3-Hydroxyphenyl)Propionate Glucuronide [periplasm] => proton [cytosol] + 3-(3-Hydroxyphenyl)Propionate Glucuronide [cytosol]

827. beta-glucuronidase reaction product export 3-(3-hydroxyphenyl)propionate, periplasmatic
   p-hydroxyphenylpropionic acid [cytosol] => p-hydroxyphenylpropionic acid [periplasm]

828. p-hydroxyphenylpropionic acid diffusion extracellular to periplasm
   p-hydroxyphenylpropionic acid [extracellular space] <=> p-hydroxyphenylpropionic acid [periplasm]

829. Phenacetin Glucuronide diffusion extracellular to periplasm
   Phenacetin Glucuronide [extracellular space] <=> Phenacetin Glucuronide [periplasm]

830. Glucuronate transport in via proton symport Phenacetin Glucuronide, periplasmatic
   proton [periplasm] + Phenacetin Glucuronide [periplasm] => proton [cytosol] + Phenacetin Glucuronide [cytosol]

831. Pimelate diffusion extracellular to periplasm
   Pimelate [extracellular space] <=> Pimelate [periplasm]

832. pimelate transport via diffusion, reversible, periplasmatic
   Pimelate [periplasm] <=> Pimelate [cytosol]

833. phosphate transport via ABC system, periplasmatic
   ATP [cytosol] + Water [cytosol] + hydrogenphosphate [periplasm] => ADP [cytosol] + proton [cytosol] + 2 hydrogenphosphate [cytosol]

834. PIt6b irreversible, periplasmatic
   proton [periplasm] + hydrogenphosphate [periplasm] => proton [cytosol] + hydrogenphosphate [cytosol]

835. PIt7ir, periplasmatic
   3 Sodium [periplasm] + hydrogenphosphate [periplasm] => 3 Sodium [cytosol] + hydrogenphosphate [cytosol]

836. hydrogenphosphate diffusion extracellular to periplasm
   hydrogenphosphate [extracellular space] <=> hydrogenphosphate [periplasm]

837. (R)-Pantothenate diffusion extracellular to periplasm
   (R)-Pantothenate [extracellular space] <=> (R)-Pantothenate [periplasm]

838. Pantothenate sodium symporter, periplasmatic
   Sodium [periplasm] + (R)-Pantothenate [periplasm] => Sodium [cytosol] + (R)-Pantothenate [cytosol]

839. Propionate transport via proton symport reversible, periplasmatic
   proton [cytosol] + Propionate [cytosol] <=> proton [periplasm] + Propionate [periplasm]

840. propionate diffusion extracellular to periplasm
   Propionate [extracellular space] <=> Propionate [periplasm]

841. Diphosphate export via proton symport, periplasmatic
   proton [cytosol] + Diphosphate [cytosol] => proton [periplasm] + Diphosphate [periplasm]

842. Diphosphate diffusion extracellular to periplasm
   Diphosphate [extracellular space] <=> Diphosphate [periplasm]

843. Phenylpropanoate diffusion extracellular to periplasm
   Phenylpropanoate [extracellular space] <=> Phenylpropanoate [periplasm]

844. 3-phenylpropionate transport via proton symport, reversible, periplasmatic
   proton [periplasm] + Phenylpropanoate [periplasm] <=> proton [cytosol] + Phenylpropanoate [cytosol]

845. Probenecid Acyl Beta-D-Glucuronide diffusion extracellular to periplasm
   Probenecid Acyl Beta-D-Glucuronide [extracellular space] <=> Probenecid Acyl Beta-D-Glucuronide [periplasm]

846. Glucuronate transport in via proton symport Probenecid Acyl Beta-D-Glucuronide, periplasmatic
   proton [periplasm] + Probenecid Acyl Beta-D-Glucuronide [periplasm] => proton [cytosol] + Probenecid Acyl Beta-D-Glucuronide [cytosol]

847. beta-glucuronidase reaction product export Probenecid, periplasmatic
   Probenecid [cytosol] => Probenecid [periplasm]

848. Probenecid diffusion extracellular to periplasm
   Probenecid [extracellular space] <=> Probenecid [periplasm]

849. Prontosil Glucuronide diffusion extracellular to periplasm
   Prontosil Glucuronide [extracellular space] <=> Prontosil Glucuronide [periplasm]

850. Glucuronate transport in via proton symport Prontosil Glucuronide, periplasmatic
   proton [periplasm] + Prontosil Glucuronide [periplasm] => proton [cytosol] + Prontosil Glucuronide [cytosol]

851. beta-glucuronidase reaction product export Prontosil, periplasmatic
   Prontosil [cytosol] => Prontosil [periplasm]

852. Prontosil diffusion extracellular to periplasm
   Prontosil [extracellular space] <=> Prontosil [periplasm]

853. Propranolol Glucuronide diffusion extracellular to periplasm
   Propranolol Glucuronide [extracellular space] <=> Propranolol Glucuronide [periplasm]

854. Glucuronate transport in via proton symport Propranolol Glucuronide, periplasmatic
   proton [periplasm] + Propranolol Glucuronide [periplasm] => proton [cytosol] + Propranolol Glucuronide [cytosol]

855. beta-glucuronidase reaction product export Propranolol, periplasmatic
   Propranolol [cytosol] => Propranolol [periplasm]

856. Propranolol diffusion extracellular to periplasm
   Propranolol [extracellular space] <=> Propranolol [periplasm]

857. L-proline diffusion extracellular to periplasm
   L-proline [extracellular space] <=> L-proline [periplasm]

858. Transport of Proline via Pat4, periplasmatic
   L-proline [periplasm] <=> L-proline [cytosol]

859. L-proline transport via ABC system, periplasmatic
   ATP [cytosol] + Water [cytosol] + L-proline [periplasm] => ADP [cytosol] + proton [cytosol] + hydrogenphosphate [cytosol] + L-proline [cytosol]

860. L proline transport in via proton symport, periplasmatic
   proton [periplasm] + L-proline [periplasm] => proton [cytosol] + L-proline [cytosol]

861. Na+/Proline-L Symporter, periplasmatic
   Sodium [periplasm] + L-proline [periplasm] => Sodium [cytosol] + L-proline [cytosol]

862. Paroxetine Mii Glucuronide diffusion extracellular to periplasm
   Paroxetine Mii Glucuronide [extracellular space] <=> Paroxetine Mii Glucuronide [periplasm]

863. Glucuronate transport in via proton symport Paroxetine Mii Glucuronide, periplasmatic
   proton [periplasm] + Paroxetine Mii Glucuronide [periplasm] => proton [cytosol] + Paroxetine Mii Glucuronide [cytosol]

864. beta-glucuronidase reaction product export Paroxetine Mii, periplasmatic
   Paroxetine Mii [cytosol] => Paroxetine Mii [periplasm]

865. Paroxetine Mii diffusion extracellular to periplasm
   Paroxetine Mii [extracellular space] <=> Paroxetine Mii [periplasm]

866. Paroxetine Mi Glucuronide diffusion extracellular to periplasm
   Paroxetine Mi Glucuronide [extracellular space] <=> Paroxetine Mi Glucuronide [periplasm]

867. Glucuronate transport in via proton symport Paroxetine Mi Glucuronide, periplasmatic
   proton [periplasm] + Paroxetine Mi Glucuronide [periplasm] => proton [cytosol] + Paroxetine Mi Glucuronide [cytosol]

868. beta-glucuronidase reaction product export Paroxetine Mi, periplasmatic
   Paroxetine Mi [cytosol] => Paroxetine Mi [periplasm]

869. Paroxetine Mi diffusion extracellular to periplasm
   Paroxetine Mi [extracellular space] <=> Paroxetine Mi [periplasm]

870. pitavastatin-glucuronide diffusion extracellular to periplasm
   pitavastatin-glucuronide [extracellular space] <=> pitavastatin-glucuronide [periplasm]

871. Glucuronate transport in via proton symport pitavastatin-glucuronide, periplasmatic
   proton [periplasm] + pitavastatin-glucuronide [periplasm] => proton [cytosol] + pitavastatin-glucuronide [cytosol]

872. beta-glucuronidase reaction product export pitavastatin, periplasmatic
   pitavastatin [cytosol] => pitavastatin [periplasm]

873. pitavastatin diffusion extracellular to periplasm
   pitavastatin [extracellular space] <=> pitavastatin [periplasm]

874. pravastatin glucuronide diffusion extracellular to periplasm
   pravastatin glucuronide [extracellular space] <=> pravastatin glucuronide [periplasm]

875. Glucuronate transport in via proton symport pravastatin glucuronide, periplasmatic
   proton [periplasm] + pravastatin glucuronide [periplasm] => proton [cytosol] + pravastatin glucuronide [cytosol]

876. beta-glucuronidase reaction product export pravastatin, periplasmatic
   pravastatin [cytosol] => pravastatin [periplasm]

877. pravastatin diffusion extracellular to periplasm
   pravastatin [extracellular space] <=> pravastatin [periplasm]

878. Pyridoxamine diffusion extracellular to periplasm
   Pyridoxamine [extracellular space] <=> Pyridoxamine [periplasm]

879. Pyridoxamine transport via ECF transporter, periplasmatic
   ATP [cytosol] + Water [cytosol] + Pyridoxamine [periplasm] => ADP [cytosol] + proton [cytosol] + hydrogenphosphate [cytosol] + Pyridoxamine [cytosol]

880. Pyridoxine diffusion extracellular to periplasm
   Pyridoxine [extracellular space] <=> Pyridoxine [periplasm]

881. Pyridoxine transport via ECF transporter, periplasmatic
   ATP [cytosol] + Water [cytosol] + Pyridoxine [periplasm] => ADP [cytosol] + proton [cytosol] + hydrogenphosphate [cytosol] + Pyridoxine [cytosol]

882. Pyridoxal diffusion extracellular to periplasm
   Pyridoxal [extracellular space] <=> Pyridoxal [periplasm]

883. Pyridoxal transport via ECF transporter, periplasmatic
   ATP [cytosol] + Water [cytosol] + Pyridoxal [periplasm] => ADP [cytosol] + proton [cytosol] + hydrogenphosphate [cytosol] + Pyridoxal [cytosol]

884. Ubiquinone-8 diffusion extracellular to periplasm
   Ubiquinone-8 [extracellular space] <=> Ubiquinone-8 [periplasm]

885. Lactam N-Glucuronide Of R406 diffusion extracellular to periplasm
   Lactam N-Glucuronide Of R406 [extracellular space] <=> Lactam N-Glucuronide Of R406 [periplasm]

886. Glucuronate transport in via proton symport Lactam N-Glucuronide Of R406, periplasmatic
   proton [periplasm] + Lactam N-Glucuronide Of R406 [periplasm] => proton [cytosol] + Lactam N-Glucuronide Of R406 [cytosol]

887. beta-glucuronidase reaction product export R406, periplasmatic
   R406 [cytosol] => R406 [periplasm]

888. R406 diffusion extracellular to periplasm
   R406 [extracellular space] <=> R406 [periplasm]

889. Glucuronide R529 diffusion extracellular to periplasm
   Glucuronide R529 [extracellular space] <=> Glucuronide R529 [periplasm]

890. Glucuronate transport in via proton symport Glucuronide R529, periplasmatic
   proton [periplasm] + Glucuronide R529 [periplasm] => proton [cytosol] + Glucuronide R529 [cytosol]

891. beta-glucuronidase reaction product export R529, periplasmatic
   R529 [cytosol] => R529 [periplasm]

892. R529 diffusion extracellular to periplasm
   R529 [extracellular space] <=> R529 [periplasm]

893. R788 (Fostamatinib) diffusion extracellular to periplasm
   R788 (Fostamatinib) [extracellular space] <=> R788 (Fostamatinib) [periplasm]

894. regorafenib-N-?î?Ö-glucuronide diffusion extracellular to periplasm
   regorafenib-N-ß-glucuronide [extracellular space] <=> regorafenib-N-ß-glucuronide [periplasm]

895. Glucuronate transport in via proton symport regorafenib-glucuronide, periplasmatic
   proton [periplasm] + regorafenib-N-ß-glucuronide [periplasm] => proton [cytosol] + regorafenib-N-ß-glucuronide [cytosol]

896. beta-glucuronidase reaction product export regorafenib, periplasmatic
   Regorafenib [cytosol] => Regorafenib [periplasm]

897. Regorafenib diffusion extracellular to periplasm
   Regorafenib [extracellular space] <=> Regorafenib [periplasm]

898. Repaglinide Acyl-Beta-D-Glucuronide diffusion extracellular to periplasm
   Repaglinide Acyl-Beta-D-Glucuronide [extracellular space] <=> Repaglinide Acyl-Beta-D-Glucuronide [periplasm]

899. Glucuronate transport in via proton symport Repaglinide Acyl-Beta-D-Glucuronide, periplasmatic
   proton [periplasm] + Repaglinide Acyl-Beta-D-Glucuronide [periplasm] => proton [cytosol] + Repaglinide Acyl-Beta-D-Glucuronide [cytosol]

900. beta-glucuronidase reaction product export Repaglinide, periplasmatic
   Repaglinide [cytosol] => Repaglinide [periplasm]

901. Repaglinide diffusion extracellular to periplasm
   Repaglinide [extracellular space] <=> Repaglinide [periplasm]

902. Riboflavin diffusion extracellular to periplasm
   Riboflavin [extracellular space] <=> Riboflavin [periplasm]

903. riboflavin transport in via proton symport reversible, periplasmatic
   proton [periplasm] + Riboflavin [periplasm] <=> proton [cytosol] + Riboflavin [cytosol]

904. D-ribose diffusion extracellular to periplasm
   D-ribose [extracellular space] <=> D-ribose [periplasm]

905. D-ribose transport via ABC system, periplasmatic, EC 3.6.3.17
   ATP [cytosol] + Water [cytosol] + D-ribose [periplasm] => ADP [cytosol] + proton [cytosol] + hydrogenphosphate [cytosol] + D-ribose [cytosol]

906. D-ribose transport out via ABC system, periplasmatic
   ATP [cytosol] + Water [cytosol] + D-ribose [cytosol] => ADP [cytosol] + proton [cytosol] + hydrogenphosphate [cytosol] + D-ribose [periplasm]

907. L-Rhamnose diffusion extracellular to periplasm
   L-Rhamnose [extracellular space] <=> L-Rhamnose [periplasm]

908. L-rhamnose transport via proton symport, periplasmatic
   proton [periplasm] + L-Rhamnose [periplasm] <=> proton [cytosol] + L-Rhamnose [cytosol]

909. SKF 104557 Carbamyl Glucuronide diffusion extracellular to periplasm
   SKF 104557 Carbamyl Glucuronide [extracellular space] <=> SKF 104557 Carbamyl Glucuronide [periplasm]

Subsystem: Transport, periplasmatic